Aliivibrio_sp_A23_bc67_testmultiplegenomes (TheMEMOLab/SalmonMicrobialGenomeAtlas_SMGA): biotin biosynthesis I
Organism: an organism or community that the file does not name
8 reactions and 11 genes.
The model file names no subsystems; reactions are grouped by the subsystem or pathway that their identifiers have in BiGG, VMH, KEGG or MetaCyc, so a group may be only a fragment of its pathway.

1. biotin synthase, EC 2.8.1.6
   2 S-Adenosyl-L-methionine + L-Cysteine + Dethiobiotin => 2 L-Methionine + L-Alanine + Biotin + 2 5'-Deoxyadenosine  (cytosol)
   Genes: Aliivibrio_sp._A23_bc67__testmultiplegenomes.RAST.CDS.2800

2. 3 oxo glutaryl acp methyl ester synthase
   Malonyl-[acyl-carrier protein] + Malonyl-acp-methyl-ester <=> CO2 + ACP + 3-Ketoglutaryl-ACP-methyl-ester  (cytosol)
   Genes: Aliivibrio_sp._A23_bc67__testmultiplegenomes.RAST.CDS.1105 or Aliivibrio_sp._A23_bc67__testmultiplegenomes.RAST.CDS.2163 or (Aliivibrio_sp._A23_bc67__testmultiplegenomes.RAST.CDS.1087 or Aliivibrio_sp._A23_bc67__testmultiplegenomes.RAST.CDS.1058) or Aliivibrio_sp._A23_bc67__testmultiplegenomes.RAST.CDS.2166 or Aliivibrio_sp._A23_bc67__testmultiplegenomes.RAST.CDS.2179

3. 3 oxo glutaryl acp methyl ester reductase, EC 1.1.1.100
   H+ + NADPH + 3-Ketoglutaryl-ACP-methyl-ester <=> NADP+ + 3-Hydroxyglutaryl-ACP-methyl-ester  (cytosol)
   Genes: Aliivibrio_sp._A23_bc67__testmultiplegenomes.RAST.CDS.2164 or Aliivibrio_sp._A23_bc67__testmultiplegenomes.RAST.CDS.1056

4. RXN 11477c, EC 4.2.1.59
   3-Hydroxyglutaryl-ACP-methyl-ester => H2O + Enoylglutaryl-ACP-methyl-esters  (cytosol)
   Genes: Aliivibrio_sp._A23_bc67__testmultiplegenomes.RAST.CDS.840

5. RXN 11478c, EC 1.3.1.10
   H+ + NADPH + Enoylglutaryl-ACP-methyl-esters <=> NADP+ + Glutaryl-ACP-methyl-esters  (cytosol)
   Genes: Aliivibrio_sp._A23_bc67__testmultiplegenomes.RAST.CDS.2129

6. RXN 11479c, EC 2.3.1.41
   Malonyl-[acyl-carrier protein] + Glutaryl-ACP-methyl-esters => CO2 + ACP + 3-Ketopimeloyl-ACP-methyl-esters  (cytosol)
   Genes: Aliivibrio_sp._A23_bc67__testmultiplegenomes.RAST.CDS.1105 or Aliivibrio_sp._A23_bc67__testmultiplegenomes.RAST.CDS.2166 or Aliivibrio_sp._A23_bc67__testmultiplegenomes.RAST.CDS.2179 or Aliivibrio_sp._A23_bc67__testmultiplegenomes.RAST.CDS.2163

7. 3 oxo pimeloyl acp methyl ester reductase, EC 1.1.1.100
   H+ + NADPH + 3-Ketopimeloyl-ACP-methyl-esters <=> NADP+ + 3-hydroxypimeloyl-ACP-methyl-esters  (cytosol)
   Genes: Aliivibrio_sp._A23_bc67__testmultiplegenomes.RAST.CDS.2164 or Aliivibrio_sp._A23_bc67__testmultiplegenomes.RAST.CDS.1056

8. RXN 11481c, EC 4.2.1.59
   3-hydroxypimeloyl-ACP-methyl-esters => H2O + Enoylpimeloyl-ACP-methyl-esters  (cytosol)
   Genes: Aliivibrio_sp._A23_bc67__testmultiplegenomes.RAST.CDS.840